334413.6 (emmamglass/PATHGENN): Folate biosynthesis
Organism: Finegoldia magna ATCC 29328
12 reactions and 12 genes.
The model file names no subsystems; reactions are grouped by the subsystem or pathway that their identifiers have in BiGG, VMH, KEGG or MetaCyc, so a group may be only a fragment of its pathway.
Gene identifiers with a prefix, such as fma:FMG_1430, appear to be sequence matches in KEGG and can belong to other species.

reaction | equation | compartment | EC | gene rule | PMID
rxn24829_c: Molybdenum Cofactor Biosynthesis Protein 1 | H2O + GTP -> 8-amino-2,12,12-trihydroxy-4,4a,5a,6,9,10,11,11a,12,12a-decahydro-[1,3,2]dioxaphosphinino[4',5':5,6]pyrano[3,2-g]pteridine 2-oxide + PPi + H+ | cytosol | 4.1.99.18 | fma:FMG_1430 or tch:CHITON_0300 or gac:GACE_1676 or cbei:LF65_03645 | -
rxn00302_c: Gtp 8,9-Hydrolase | H2O + GTP -> Formamidopyrimidine nucleoside triphosphate + H+ | cytosol | 3.5.4.16 | fma:FMG_0883 or fmo:C4N19_01830 | -
rxn03419_c: Formamidopyrimidine Nucleoside Triphosphate Amidohydrolase | H2O + Formamidopyrimidine nucleoside triphosphate <-> 2,5-Diaminopyrimidine nucleoside triphosphate + Formate + H+ | cytosol | 3.5.4.16 | fma:FMG_0883 or fmo:C4N19_01830 | -
rxn03421_c: 2,5-Diaminopyrimidine Nucleoside Triphosphate Mutase | 2,5-Diaminopyrimidine nucleoside triphosphate <-> 2,5-Diamino-6-(5'-triphosphoryl-3',4'-trihydroxy-2'-oxopentyl)- amino-4-oxopyrimidine | cytosol | 3.5.4.16 | fma:FMG_0883 or fmo:C4N19_01830 | -
rxn03174_c: 2-Amino-4-Hydroxy-6-(Erythro-1,2,3-Trihydroxypropyl) Dihydropteridine Triphosphate Hydrolase | 2,5-Diamino-6-(5'-triphosphoryl-3',4'-trihydroxy-2'-oxopentyl)- amino-4-oxopyrimidine -> 7,8-Dihydroneopterin 3'-triphosphate + H2O | cytosol | 3.5.4.16 | fma:FMG_0883 or fmo:C4N19_01830 | -
rxn30368_c: Dihydroneopterin Aldolase | Dihydroneopterin <-> Glycolaldehyde + 6-hydroxymethyl dihydropterin | cytosol | 4.1.2.25 | fma:FMG_0880 | -
rxn30369_c: 2-Amino-4-hydroxy-6-hydroxymethyl-7,8-dihydropteridine:4- | 6-hydroxymethyl dihydropterin + ABEE <-> H2O + Dihydropteroate | cytosol | 2.5.1.15 | fma:FMG_0881 | -
rxn19488_c: 7,8-dihydrofolate synthetase | ATP + L-Glutamate + Dihydropteroate -> ADP + Phosphate + H+ + Dihydrofolate | cytosol | 6.3.2.12, 6.3.2.17 | fma:FMG_1087 | -
rxn30396_c: 2-amino-4-hydroxy-6-hydroxymethyldihydropteridine diphosphokinase | ATP + 6-hydroxymethyl dihydropterin <-> AMP + 2 H+ + 2-Amino-4-hydroxy-6-hydroxymethyl-7-8-dihydropteridinediphosphate | cytosol | 2.7.6.3 | fma:FMG_0880 | -
rxn30380_c: (2-amino-4-hydroxy-7,8-dihydropteridin-6-yl)methyl-diphosphate:4-aminobenzoate 2-amino-4-hydroxydihydropteridine-6-methenyltransferase | ABEE + 2-Amino-4-hydroxy-6-hydroxymethyl-7-8-dihydropteridinediphosphate -> PPi + Dihydropteroate | cytosol | 2.5.1.15 | fma:FMG_0881 | -
rxn20499_c: Aminodeoxychorismate Synthase | L-Glutamine + Chorismate <-> L-Glutamate + ADC | cytosol | 2.6.1.85 | fma:FMG_1052 or fma:FMG_1051 | -
rxn19071_c: Aminodeoxychorismate Lyase | ADC -> Pyruvate + H+ + ABEE | cytosol | 4.1.3.38 | fma:FMG_1050 | -